AGORA2 Salmonella enterica subsp enterica serovar Agona str SH11G1113: Methionine and cysteine metabolism
Organism: Salmonella enterica subsp enterica serovar Agona str SH11G1113
29 reactions and 38 genes.

reaction | equation | compartment | EC | gene rule | PMID
5MTHCYST: Methyltransferase | 5 Methyltetrahydropteroyltri L glutamate + S-Adenosyl-L-homocysteine + H+ <=> S-Adenosyl-L-methionine + Tetrahydropteroyltri L glutamate | cytosol | 2.1.1.- | WP_000154181.1 or F434_RS31820 | -
AMTH3A3CPT: S-adenosyl-L-methionine:S-adenosyl-L-methionine 3-amino-3-carboxypropyltransferase | 3 S-Adenosyl-L-methionine <=> 3 5-Methylthioadenosine + 4 H+ + Nicotianamine | cytosol | - | WP_001537831.1 or F434_RS25555 | -
AHC: Adenosylhomocysteinase | S-Adenosyl-L-homocysteine + H2O <=> Adenosine + L-homocysteine | cytosol | 3.3.1.1 | WP_001007164.1 | -
CYSTS: Cystathionine Beta-Synthase | L-homocysteine + L-serine => L-cystathionine + H2O | cytosol | 4.2.1.22 | 1263410.4.184_7.peg or 1263410.4.195_5.peg | -
CYSTL: cystathionine b-lyase | L-cystathionine + H2O => L-homocysteine + Ammonium + Pyruvate | cytosol | 4.4.1.8 | WP_000130270.1 or F434_RS45340 | -
METS: Methionine Synthase | 5-Methyltetrahydrofolate + L-homocysteine => H+ + L-methionine + 5,6,7,8-Tetrahydrofolate | cytosol | 2.1.1.13 | 1263410.4.1083.peg | -
METAT: Methionine Adenosyltransferase | ATP + H2O + L-methionine => S-Adenosyl-L-methionine + phosphate + Diphosphate | cytosol | 2.5.1.6 | F434_RS37810 | -
METGL: methionine g lyase | H2O + L-methionine => 2-Oxobutanoate + Methanethiol + Ammonium | cytosol | 4.4.1.11 | F434_RS42175 | -
SHSL4r: O-succinylhomoserine lyase (elimination), reversible | H2O + O-Succinyl-L-homoserine <=> 2-Oxobutanoate + H+ + Ammonium + Succinate | cytosol | 4.2.99.9 | WP_000197213.1 or F434_RS38710 | -
SHSL1r: O-succinylhomoserine lyase reversible | L-cysteine + O-Succinyl-L-homoserine <=> L-cystathionine + H+ + Succinate | cytosol | 4.2.99.9 | WP_000197213.1 or F434_RS38710 | -
METML: L-methionine methanethiol-lyase | L-methionine <=> 2-Aminobut-2-enoate + Methanethiol | cytosol | - | F434_RS42175 | -
METSOXR1r: L-methionine-S-oxide reductase, reversible | L-Methionine Sulfoxide + Reduced thioredoxin <=> H2O + L-methionine + Oxidized thioredoxin | cytosol | 1.8.4.13, 1.8.4.14 | F434_RS44725 | -
CYSS3r: cysteine synthase (Thiosulfate) | O-Acetyl-L-serine + Reduced thioredoxin + thiosulfate(2-) <=> Acetate + L-cysteine + H+ + Sulfite + Oxidized thioredoxin | cytosol | 2.5.1.47 | WP_001537831.1 or F434_RS25555 | -
CYSDS: Cysteine Desulfhydrase | L-cysteine + H2O => Hydrogen sulfide + Ammonium + Pyruvate | cytosol | 4.4.1.1 | F434_RS45340 or WP_000130270.1 | -
CYSS: cysteine synthase | O-Acetyl-L-serine + Hydrogen sulfide => Acetate + L-cysteine + H+ | cytosol | 2.5.1.47 | 1263410.4.184_7.peg or 1263410.4.195_5.peg | -
CYSTA: Cysteine Transaminase | 2-Oxoglutarate + L-cysteine <=> L-glutamate + 3-mercaptopyruvate | cytosol | 2.6.1.1, 2.6.1.3 | WP_000612080.1_A or WP_000612080.1_B | -
UNK3: 2-keto-4-methylthiobutyrate transamination | 2-keto-4-methylthiobutyrate + L-glutamate => 2-Oxoglutarate + L-methionine | cytosol | 2.6.1.5, 2.6.1.57 | F434_RS28705 | -
HMR_6515: 3-Mercaptopyruvate:Cyanide Sulfurtransferase | 3-mercaptopyruvate + Sulfite => Pyruvate + thiosulfate(2-) | cytosol | 2.8.1.2 | F434_RS24760 or WP_000090724.1 | -
SLBSL: 3-sulfolactate bisulfite-lyase | 3-Sulfolactate <=> H+ + Pyruvate + Sulfite | cytosol | - | F434_RS37315 or WP_001237787.1 | -
MCLOR: 3-Mercaptolactate:NAD+ Oxidoreductase | 3-Mercaptolactate + NAD+ <=> H+ + 3-mercaptopyruvate + NADH | cytosol | 1.1.1.27 | F434_RS46545 | -
MCPST: 3-Mercaptopyruvate Sulfurtransferase | hydrogen cyanide + 3-mercaptopyruvate => H+ + Pyruvate + thiocyanate | cytosol | 2.8.1.2 | WP_000090724.1 or F434_RS24760 | -
METB1: O-Acetyl-L-homoserine succinate-lyase (adding cysteine) | O-Acetyl-L-homoserine + L-cysteine => Acetate + L-cystathionine + H+ | cytosol | 2.5.1.48 | 1263410.4.2981.peg | -
MTHPTGHM: 5 methyltetrahydropteroyltriglutamate homocysteine S methyltransferase | 5 Methyltetrahydropteroyltri L glutamate + L-homocysteine => L-methionine + Tetrahydropteroyltri L glutamate | cytosol | 2.1.1.14 | 1263410.4.1518_18.peg | -
AHCYSNS_r: S-adenosylhomocysteine nucleosidase reversible | S-Adenosyl-L-homocysteine + H2O <=> Adenine + S-Ribosyl-L-homocysteine | cytosol | 3.2.2.9 | F434_RS31690 and F434_RS31690 | -
RHCCE: S-ribosylhomocysteine cleavage enzyme | S-Ribosyl-L-homocysteine => 4,5-dihydroxy-2,3-pentanedione + L-homocysteine | cytosol | 4.4.1.21 | F434_RS39445 or WP_001130194.1 | -
HSST: homoserine O-succinyltransferase | L-homoserine + Succinyl-CoA => CoA + O-Succinyl-L-homoserine | cytosol | 2.3.1.46 | 1263410.4.1090.peg | -
RE3009C | Phosphoadenosine phosphosulfate + Reduced thioredoxin => 2 H+ + adenosine 3,5-bismonophosphate(4-) + Sulfite + Oxidized thioredoxin | cytosol | - | (F434_RS29365 and unknown gene) or WP_000534685.1 | -
SERATi: Serine acetyltransferase (EC 2.3.1.30) | Acetyl-CoA + L-serine => O-Acetyl-L-serine + CoA | cytosol | 2.3.1.30 | 1263410.4.1071_1.peg or 1263410.4.4677_1.peg | -
r0060: L-Serine Ammonia-Lyase Ec:4.3.1.17 | L-serine => Ammonium + Pyruvate | cytosol | 4.3.1.17 | WP_000622082.1 or ((F434_RS43305 or F434_RS41570 or F434_RS33510 or F434_RS46425) and (F434_RS33510 or F434_RS46425 or F434_RS43305 or F434_RS41570)) | -

Genes: WP_000154181.1, F434_RS31820, WP_001007164.1, F434_RS31690, WP_001537831.1, F434_RS25555, F434_RS45340, WP_000130270.1, 1263410.4.184_7.peg, 1263410.4.195_5.peg, WP_000612080.1_A, WP_000612080.1_B, F434_RS24760, WP_000090724.1, 1263410.4.1090.peg, F434_RS46545, F434_RS37810, 1263410.4.2981.peg, F434_RS42175, 1263410.4.1083.peg, F434_RS44725, 1263410.4.1518_18.peg, F434_RS29365, WP_000534685.1, F434_RS39445, WP_001130194.1, 1263410.4.1071_1.peg, 1263410.4.4677_1.peg, WP_000197213.1, F434_RS38710, F434_RS37315, WP_001237787.1, F434_RS28705, WP_000622082.1, F434_RS43305, F434_RS41570, F434_RS33510, F434_RS46425